# Carbon metabolism - Aeromonas mytilicola subsp. aquatica
KEGG pathway amyq01200
Organism: Aeromonas mytilicola subsp. aquatica (Prokaryotes > Bacteria > other Gammaproteobacteria > Aeromonas)
Projected from a reference pathway through KEGG orthologs, so not all of it need apply to this organism.
Only part of this genome's gene assignments is listed here.
Class: Pathway map

Carbon metabolism is the most basic aspect of life. This map presents an overall view of central carbon metabolism, where the number of carbons is shown for each compound denoted by a circle, excluding a cofactor (CoA, CoM, THF, or THMPT) that is replaced by an asterisk. The map contains carbon utilization pathways of glycolysis (map00010), pentose phosphate pathway (map00030), and citrate cycle (map00020), and six known carbon fixation pathways (map00710 and map00720) as well as some pathways of methane metabolism (map00680). The six carbon fixation pathways are: (1) reductive pentose phosphate cycle (Calvin cycle) in plants and cyanobacteria that perform oxygenic photosynthesis, (2) reductive citrate cycle in photosynthetic green sulfur bacteria and some chemolithoautotrophs, (3) 3-hydroxypropionate bi-cycle in photosynthetic green nonsulfur bacteria, two variants of 4-hydroxybutyrate pathways in Crenarchaeota called (4) hydroxypropionate-hydroxybutyrate cycle and (5) dicarboxylate-hydroxybutyrate cycle, and (6) reductive acetyl-CoA pathway in methanogenic bacteria.

## Glycolysis (Embden-Meyerhof pathway), glucose => pyruvate (module M00001, complete in this genome)
(1) alpha-D-Glucose => alpha-D-Glucose 6-phosphate. ATP + alpha-D-Glucose <=> ADP + alpha-D-Glucose 6-phosphate (R01786, EC 2.7.1.2). Catalysed by glucokinase: glk (ACFWHB_07045). Alternatively: Polyphosphate + alpha-D-Glucose <=> Polyphosphate + alpha-D-Glucose 6-phosphate (R02189, EC 2.7.1.63). Catalysed by polyphosphate glucokinase: ppgK (ACFWHB_04195).
(2) alpha-D-Glucose 6-phosphate <=> D-Fructose 6-phosphate (R13199, EC 5.3.1.9). Catalysed by glucose-6-phosphate isomerase: pgi (ACFWHB_20805).
(3) D-Fructose 6-phosphate => D-Fructose 1,6-bisphosphate. ATP + D-Fructose 6-phosphate <=> ADP + D-Fructose 1,6-bisphosphate (R00756, EC 2.7.1.11). Catalysed by 6-phosphofructokinase 1: pfkA (ACFWHB_10125).
(4) D-Fructose 1,6-bisphosphate <=> Glycerone phosphate + D-Glyceraldehyde 3-phosphate (R01068, EC 4.1.2.13). Catalysed by fructose-bisphosphate aldolase, class II: fbaA (ACFWHB_03395).
(5) Glycerone phosphate <=> D-Glyceraldehyde 3-phosphate. D-Glyceraldehyde 3-phosphate <=> Glycerone phosphate (R01015, EC 5.3.1.1). Catalysed by triosephosphate isomerase (TIM): tpiA (ACFWHB_10130), tpiA (ACFWHB_16285).
(6) D-Glyceraldehyde 3-phosphate <=> 3-Phospho-D-glyceroyl phosphate. Reaction R01061 or R01063.
(7) 3-Phospho-D-glyceroyl phosphate <=> 3-Phospho-D-glycerate. ATP + 3-Phospho-D-glycerate <=> ADP + 3-Phospho-D-glyceroyl phosphate (R01512, EC 2.7.2.3). Catalysed by phosphoglycerate kinase: ACFWHB_03390.
(8) 3-Phospho-D-glycerate <=> 2-Phospho-D-glycerate. 2-Phospho-D-glycerate <=> 3-Phospho-D-glycerate (R01518, EC 5.4.2.12). Catalysed by 2,3-bisphosphoglycerate-independent phosphoglycerate mutase: gpmM (ACFWHB_01100).
(9) 2-Phospho-D-glycerate <=> Phosphoenolpyruvate. 2-Phospho-D-glycerate <=> Phosphoenolpyruvate + H2O (R00658, EC 4.2.1.11). Catalysed by enolase 1/2/3: eno (ACFWHB_03540).
(10) Phosphoenolpyruvate => Pyruvate. ATP + Pyruvate <=> ADP + Phosphoenolpyruvate (R00200, EC 2.7.1.40). Catalysed by pyruvate kinase: pykF (ACFWHB_06445), pyk (ACFWHB_07035).

## Methylcitrate cycle (module M00982, complete in this genome)
(1) Oxaloacetate + Propanoyl-CoA <=> 2-Methylcitrate. 2-Methylcitrate + CoA <=> Propanoyl-CoA + Oxaloacetate + H2O (R00931, EC 2.3.3.5). Catalysed by 2-methylcitrate synthase: prpC (ACFWHB_08705).
(2) 2-Methylcitrate => 2-Methyl-trans-aconitate. 2-Methylcitrate <=> 2-Methyl-trans-aconitate + H2O (R11263, EC 4.2.1.117). Catalysed by 2-methylcitrate dehydratase (2-methyl-trans-aconitate forming): acnD (ACFWHB_08695).
(3) 2-Methyl-trans-aconitate <=> (Z)-But-2-ene-1,2,3-tricarboxylate (R11264, EC 5.3.3.-). Catalysed by 2-methylaconitate isomerase: prpF (ACFWHB_08690).
(4) (Z)-But-2-ene-1,2,3-tricarboxylate <=> (2S,3R)-3-Hydroxybutane-1,2,3-tricarboxylate. (2S,3R)-3-Hydroxybutane-1,2,3-tricarboxylate <=> (Z)-But-2-ene-1,2,3-tricarboxylate + H2O (R04425, EC 4.2.1.99). Catalysed by aconitate hydratase 2 / 2-methylisocitrate dehydratase: acnB (ACFWHB_02520).
(5) (2S,3R)-3-Hydroxybutane-1,2,3-tricarboxylate <=> Succinate. (2S,3R)-3-Hydroxybutane-1,2,3-tricarboxylate <=> Pyruvate + Succinate (R00409, EC 4.1.3.30). Catalysed by isocitrate/methylisocitrate lyase: aceA (ACFWHB_07485); methylisocitrate lyase: prpB (ACFWHB_08710).
(6) Succinate <=> Fumarate. Quinone + Succinate <=> Hydroquinone + Fumarate (R02164, EC 1.3.5.1). Catalysed by succinate dehydrogenase flavoprotein subunit: sdhA (ACFWHB_12525); succinate dehydrogenase membrane anchor subunit: sdhD (ACFWHB_12530); succinate dehydrogenase flavoprotein subunit: frdA (ACFWHB_15890); succinate dehydrogenase subunit D: frdD (ACFWHB_15905).
(7) Fumarate <=> (S)-Malate. (S)-Malate <=> Fumarate + H2O (R01082, EC 4.2.1.2). Catalysed by fumarate hydratase, class I: ACFWHB_09865; fumarate hydratase, class II: fumC (ACFWHB_04590).
(8) (S)-Malate <=> Oxaloacetate. (S)-Malate + NAD+ <=> Oxaloacetate + NADH + H+ (R00342, EC 1.1.1.37). Catalysed by malate dehydrogenase: mdh (ACFWHB_18405).

## Pentose phosphate pathway, non-oxidative phase, fructose-6P => ribose-5P (module M00007, complete in this genome)
(1) D-Fructose 6-phosphate + D-Glyceraldehyde 3-phosphate <=> D-Erythrose 4-phosphate + D-Xylulose 5-phosphate (R01067, EC 2.2.1.1). Catalysed by transketolase: tkt (ACFWHB_15480).
(2) D-Erythrose 4-phosphate + D-Fructose 6-phosphate <=> Sedoheptulose 7-phosphate + D-Glyceraldehyde 3-phosphate. Sedoheptulose 7-phosphate + D-Glyceraldehyde 3-phosphate <=> D-Erythrose 4-phosphate + D-Fructose 6-phosphate (R08575, EC 2.2.1.2). Catalysed by transaldolase: tal (ACFWHB_15540).
(3) Sedoheptulose 7-phosphate + D-Glyceraldehyde 3-phosphate <=> D-Ribose 5-phosphate + D-Xylulose 5-phosphate (R01641, EC 2.2.1.1). Catalysed by transketolase: tkt.
(4) D-Xylulose 5-phosphate <=> D-Ribulose 5-phosphate. Reaction R01529.
(5) D-Ribulose 5-phosphate <=> D-Ribose 5-phosphate. D-Ribose 5-phosphate <=> D-Ribulose 5-phosphate (R01056, EC 5.3.1.6). Catalysed by ribose 5-phosphate isomerase A: rpiA (ACFWHB_08380).

## Citrate cycle, first carbon oxidation, oxaloacetate => 2-oxoglutarate (module M00010, complete in this genome)
(1) Oxaloacetate + Acetyl-CoA <=> Citrate. Citrate + CoA <=> Acetyl-CoA + H2O + Oxaloacetate (R00351, EC 2.3.3.5). Catalysed by 2-methylcitrate synthase: prpC.
(2) Citrate => Isocitrate. Citrate <=> cis-Aconitate + H2O (R01325, EC 4.2.1.3). Catalysed by aconitate hydratase 2 / 2-methylisocitrate dehydratase: acnB. Then: Isocitrate <=> cis-Aconitate + H2O (R01900, EC 4.2.1.3). Catalysed by aconitate hydratase 2 / 2-methylisocitrate dehydratase: acnB. Alternatively: Citrate <=> Isocitrate (R01324, EC 4.2.1.3). Catalysed by aconitate hydratase 2 / 2-methylisocitrate dehydratase: acnB.
(3) Isocitrate => 2-Oxoglutarate. Isocitrate + NADP+ <=> Oxalosuccinate + NADPH + H+ (R01899, EC 1.1.1.42). Catalysed by isocitrate dehydrogenase: icd (ACFWHB_06565). Then: Oxalosuccinate <=> 2-Oxoglutarate + CO2 (R00268, EC 1.1.1.42). Catalysed by isocitrate dehydrogenase: icd. Alternatively: Isocitrate + NADP+ <=> 2-Oxoglutarate + CO2 + NADPH + H+ (R00267, EC 1.1.1.42). Catalysed by isocitrate dehydrogenase: icd.

## Pyruvate oxidation, pyruvate => acetyl-CoA (module M00307, complete in this genome)
(1) Pyruvate + Thiamin diphosphate => 2-(alpha-Hydroxyethyl)thiamine diphosphate. Pyruvate + Thiamin diphosphate <=> 2-(alpha-Hydroxyethyl)thiamine diphosphate + CO2 (R00014, EC 1.2.4.1). Catalysed by pyruvate dehydrogenase E1 component: aceE (ACFWHB_02485).
(2) 2-(alpha-Hydroxyethyl)thiamine diphosphate + Enzyme N6-(lipoyl)lysine <=> [Dihydrolipoyllysine-residue acetyltransferase] S-acetyldihydrolipoyllysine + Thiamin diphosphate (R03270, EC 1.2.4.1). Catalysed by pyruvate dehydrogenase E1 component: aceE.
(3) [Dihydrolipoyllysine-residue acetyltransferase] S-acetyldihydrolipoyllysine => Acetyl-CoA + Enzyme N6-(dihydrolipoyl)lysine. Acetyl-CoA + Enzyme N6-(dihydrolipoyl)lysine <=> CoA + [Dihydrolipoyllysine-residue acetyltransferase] S-acetyldihydrolipoyllysine (R02569, EC 2.3.1.12). Catalysed by pyruvate dehydrogenase E2 component (dihydrolipoyllysine-residue acetyltransferase): aceF (ACFWHB_02490).
  Alternative to steps 1-3: Pyruvate => Acetyl-CoA. Pyruvate + CoA + NAD+ <=> Acetyl-CoA + CO2 + NADH + H+ (R00209, EC 1.2.1.104). Catalysed by pyruvate dehydrogenase E1 component: aceE; dihydrolipoyl dehydrogenase: lpdA (ACFWHB_02495); pyruvate dehydrogenase E2 component (dihydrolipoyllysine-residue acetyltransferase): aceF. Alternatively: 2 Reduced ferredoxin + Acetyl-CoA + CO2 + 2 H+ <=> 2 Oxidized ferredoxin + Pyruvate + CoA (R01196, EC 1.2.7.1). Catalysed by pyruvate-ferredoxin/flavodoxin oxidoreductase: nifJ (ACFWHB_14795). Alternatively: Pyruvate + CoA + Oxidized flavodoxin <=> Acetyl-CoA + CO2 + Reduced flavodoxin (R10866, EC 1.2.8.1). Catalysed by pyruvate-ferredoxin/flavodoxin oxidoreductase: nifJ.
(4) Enzyme N6-(dihydrolipoyl)lysine => Enzyme N6-(lipoyl)lysine. Enzyme N6-(dihydrolipoyl)lysine + NAD+ <=> Enzyme N6-(lipoyl)lysine + NADH + H+ (R07618, EC 1.8.1.4). Catalysed by dihydrolipoyl dehydrogenase: lpdA.

## Cysteine biosynthesis, serine => cysteine (module M00021, complete in this genome)
(1) L-Serine => O-Acetyl-L-serine. L-Serine + Acetyl-CoA <=> O-Acetyl-L-serine + CoA (R00586, EC 2.3.1.30). Catalysed by serine O-acetyltransferase: cysE (ACFWHB_00535).
(2) O-Acetyl-L-serine + Hydrogen sulfide => L-Cysteine. O-Acetyl-L-serine + Hydrogen sulfide <=> L-Cysteine + Acetate (R00897, EC 2.5.1.47). Catalysed by cysteine synthase: cysK (ACFWHB_06220).

## Reductive pentose phosphate cycle (Calvin cycle) (module M00165, partly present)
(1) CO2 + D-Ribulose 1,5-bisphosphate => 3-Phospho-D-glycerate. Reaction R00024.
(2) 3-Phospho-D-glycerate <=> 3-Phospho-D-glyceroyl phosphate. Reaction R01512 (ACFWHB_03390), as in step 7 of module M00001.
(3) 3-Phospho-D-glyceroyl phosphate <=> D-Glyceraldehyde 3-phosphate. Reaction R01061 or R01063.
(4) D-Glyceraldehyde 3-phosphate <=> Glycerone phosphate. Reaction R01015 (tpiA), as in step 5 of module M00001.
(5) D-Glyceraldehyde 3-phosphate + Glycerone phosphate <=> D-Fructose 1,6-bisphosphate. Reaction R01068 (fbaA), as in step 4 of module M00001.
(6) D-Fructose 1,6-bisphosphate => D-Fructose 6-phosphate. D-Fructose 1,6-bisphosphate + H2O <=> D-Fructose 6-phosphate + Orthophosphate (R00762, EC 3.1.3.11). Catalysed by fructose-1,6-bisphosphatase II: glpX (ACFWHB_01875); fructose-1,6-bisphosphatase I: fbp (ACFWHB_12120).
(7) D-Fructose 6-phosphate + D-Glyceraldehyde 3-phosphate <=> D-Erythrose 4-phosphate + D-Xylulose 5-phosphate. Reaction R01067 (tkt), as in step 1 of module M00007.
(8) D-Erythrose 4-phosphate + Glycerone phosphate => Sedoheptulose 1,7-bisphosphate. Sedoheptulose 1,7-bisphosphate <=> Glycerone phosphate + D-Erythrose 4-phosphate (R01829, EC 4.1.2.13). Catalysed by fructose-bisphosphate aldolase, class II: fbaA.
(9) From the product of step 7: D-Erythrose 4-phosphate + D-Fructose 6-phosphate <=> Sedoheptulose 7-phosphate + D-Glyceraldehyde 3-phosphate. Reaction R08575 (tal), as in step 2 of module M00007.
(10) From the product of step 8: Sedoheptulose 1,7-bisphosphate => Sedoheptulose 7-phosphate. Reaction R01845.
(11) Sedoheptulose 7-phosphate + D-Glyceraldehyde 3-phosphate <=> D-Ribose 5-phosphate + D-Xylulose 5-phosphate. Reaction R01641 (tkt), as in step 3 of module M00007.
(12) D-Ribose 5-phosphate <=> D-Ribulose 5-phosphate. Reaction R01056 (rpiA), as in step 5 of module M00007.
(13) From the product of step 11: D-Xylulose 5-phosphate <=> D-Ribulose 5-phosphate. Reaction R01529.
(14) D-Ribulose 5-phosphate => D-Ribulose 1,5-bisphosphate. Reaction R01523.

## Reductive citrate cycle (Arnon-Buchanan cycle) (module M00173, partly present)
(1) Acetyl-CoA <=> Pyruvate. Reaction R01196 (nifJ), as in the alternative to steps 1-3 of module M00307. Alternatively: Reaction R10866 (nifJ), as in the alternative to steps 1-3 of module M00307.
(2) Pyruvate => Phosphoenolpyruvate. Reaction R00199 or R00206.
(3) Phosphoenolpyruvate => Oxaloacetate. Orthophosphate + Oxaloacetate <=> H2O + Phosphoenolpyruvate + CO2 (R00345, EC 4.1.1.31). Catalysed by phosphoenolpyruvate carboxylase: ppc (ACFWHB_03225).
(4) Oxaloacetate <=> (S)-Malate. Reaction R00342 (mdh), as in step 8 of module M00982.
(5) (S)-Malate <=> Fumarate. Reaction R01082 (ACFWHB_09865, fumC), as in step 7 of module M00982.
(6) Fumarate <=> Succinate. Reaction R02164 (sdhA, sdhD, frdA, frdD), as in step 6 of module M00982.
(7) Succinate <=> Succinyl-CoA. ATP + Succinate + CoA <=> ADP + Orthophosphate + Succinyl-CoA (R00405, EC 6.2.1.5). Catalysed by succinyl-CoA synthetase alpha subunit: sucD (ACFWHB_12500); succinyl-CoA synthetase beta subunit: sucC (ACFWHB_12505).
(8) Succinyl-CoA <=> 2-Oxoglutarate. Reaction R01197.
(9) 2-Oxoglutarate <=> Isocitrate. Reaction R00267 (icd), as in step 3 of module M00010.
(10) Isocitrate => cis-Aconitate. Reaction R01900 (acnB), as in step 2 of module M00010.
(11) cis-Aconitate => Citrate. Reaction R01325 (acnB), as in step 2 of module M00010.
(12) Citrate => (3S)-Citryl-CoA. Reaction R01322.
(13) (3S)-Citryl-CoA => Oxaloacetate + Acetyl-CoA. Reaction R00354.

## Glycine cleavage system (module M00621, partly present)
(1) Glycine + Lipoylprotein => [Protein]-S8-aminomethyldihydrolipoyllysine + CO2. Reaction R03425.
(2) [Protein]-S8-aminomethyldihydrolipoyllysine + Tetrahydrofolate <=> Dihydrolipoylprotein + 5,10-Methylenetetrahydrofolate + Ammonia (R04125, EC 2.1.2.10). Catalysed by glycine cleavage system T protein (aminomethyltransferase): gcvT (ACFWHB_09020).
(3) Dihydrolipoylprotein => Lipoylprotein. Dihydrolipoylprotein + NAD+ <=> Lipoylprotein + NADH + H+ (R03815, EC 1.8.1.4). Catalysed by dihydrolipoyl dehydrogenase: lpdA.
(4) From the substrate of step 2: Glycine + Tetrahydrofolate => Ammonia + 5,10-Methylenetetrahydrofolate. Glycine + Tetrahydrofolate + NAD+ <=> 5,10-Methylenetetrahydrofolate + Ammonia + CO2 + NADH + H+ (R01221, EC 1.4.1.27). Catalysed by dihydrolipoyl dehydrogenase: lpdA; glycine cleavage system T protein (aminomethyltransferase): gcvT; glycine cleavage system H protein: gcvH (ACFWHB_09025).

## Serine biosynthesis, glycerate-3P => serine (module M00020, partly present)
(1) 3-Phospho-D-glycerate => 3-Phosphonooxypyruvate. Reaction R01513.
(2) 3-Phosphonooxypyruvate => O-Phospho-L-serine. O-Phospho-L-serine + 2-Oxoglutarate <=> 3-Phosphonooxypyruvate + L-Glutamate (R04173, EC 2.6.1.52). Catalysed by phosphoserine aminotransferase: serC (ACFWHB_12790).
(3) O-Phospho-L-serine => L-Serine. O-Phospho-L-serine + H2O <=> L-Serine + Orthophosphate (R00582, EC 3.1.3.3). Catalysed by phosphoserine phosphatase: serB (ACFWHB_18635).

## Further reactions
  Acetyl-CoA => Malonyl-CoA. ATP + Acetyl-CoA + HCO3- <=> ADP + Orthophosphate + Malonyl-CoA (R00742, EC 6.4.1.2). Catalysed by acetyl-CoA carboxylase, biotin carboxylase subunit: accC (ACFWHB_16515); acetyl-CoA carboxylase carboxyl transferase subunit beta: accD (ACFWHB_08600); acetyl-CoA carboxylase biotin carboxyl carrier protein: accB (ACFWHB_16510).
  3-Hydroxypropionyl-CoA => Propenoyl-CoA. 3-Hydroxypropionyl-CoA <=> Propenoyl-CoA + H2O (R03045, EC 4.2.1.17). Catalysed by 3-hydroxyacyl-CoA dehydrogenase / enoyl-CoA hydratase / 3-hydroxybutyryl-CoA epimerase: fadJ (ACFWHB_11300); 3-hydroxyacyl-CoA dehydrogenase / enoyl-CoA hydratase / 3-hydroxybutyryl-CoA epimerase / enoyl-CoA isomerase: fadB (ACFWHB_20880).
  Crotonoyl-CoA <=> (S)-3-Hydroxybutanoyl-CoA. (S)-3-Hydroxybutanoyl-CoA <=> Crotonoyl-CoA + H2O (R03026, EC 4.2.1.17). Catalysed by 3-hydroxyacyl-CoA dehydrogenase / enoyl-CoA hydratase / 3-hydroxybutyryl-CoA epimerase: fadJ; 3-hydroxyacyl-CoA dehydrogenase / enoyl-CoA hydratase / 3-hydroxybutyryl-CoA epimerase / enoyl-CoA isomerase: fadB.
  (S)-3-Hydroxybutanoyl-CoA <=> Acetoacetyl-CoA. (S)-3-Hydroxybutanoyl-CoA + NAD+ <=> Acetoacetyl-CoA + NADH + H+ (R01975, EC 1.1.1.35). Catalysed by 3-hydroxyacyl-CoA dehydrogenase / enoyl-CoA hydratase / 3-hydroxybutyryl-CoA epimerase: fadJ; 3-hydroxyacyl-CoA dehydrogenase / enoyl-CoA hydratase / 3-hydroxybutyryl-CoA epimerase / enoyl-CoA isomerase: fadB.
  Glycine => L-Serine. 5,10-Methylenetetrahydrofolate + Glycine + H2O <=> Tetrahydrofolate + L-Serine (R00945, EC 2.1.2.1). Catalysed by glycine hydroxymethyltransferase: glyA (ACFWHB_16450).
  Acetyl phosphate <=> Acetyl-CoA. Acetyl-CoA + Orthophosphate <=> CoA + Acetyl phosphate (R00230, EC 2.3.1.8). Catalysed by phosphate acetyltransferase: pta (ACFWHB_04065).
  Acetate => Acetyl-CoA. ATP + Acetate + CoA <=> AMP + Diphosphate + Acetyl-CoA (R00235, EC 6.2.1.1). Catalysed by acetyl-CoA synthetase: acs (ACFWHB_16500).
  10-Formyltetrahydrofolate => 5,10-Methenyltetrahydrofolate. 5,10-Methenyltetrahydrofolate + H2O <=> 10-Formyltetrahydrofolate + H+ (R01655, EC 3.5.4.9). Catalysed by methylenetetrahydrofolate dehydrogenase (NADP+) / methenyltetrahydrofolate cyclohydrolase: folD (ACFWHB_09575).
  5,10-Methenyltetrahydrofolate => 5,10-Methylenetetrahydrofolate. 5,10-Methylenetetrahydrofolate + NADP+ <=> 5,10-Methenyltetrahydrofolate + NADPH (R01220, EC 1.5.1.5). Catalysed by methylenetetrahydrofolate dehydrogenase (NADP+) / methenyltetrahydrofolate cyclohydrolase: folD.
  5,10-Methylenetetrahydrofolate => 5-Methyltetrahydrofolate. 5-Methyltetrahydrofolate + NAD+ <=> 5,10-Methylenetetrahydrofolate + NADH + H+ (R07168, EC 1.5.1.54). Catalysed by methylenetetrahydrofolate reductase (NADH): metF (ACFWHB_19550).
  6-Phospho-D-gluconate => 2-Dehydro-3-deoxy-6-phospho-D-gluconate. 6-Phospho-D-gluconate <=> 2-Dehydro-3-deoxy-6-phospho-D-gluconate + H2O (R02036, EC 4.2.1.12). Catalysed by phosphogluconate dehydratase: edd (ACFWHB_01065).
  Oxaloacetate => Phosphoenolpyruvate. ATP + Oxaloacetate <=> ADP + Phosphoenolpyruvate + CO2 (R00341, EC 4.1.1.49). Catalysed by phosphoenolpyruvate carboxykinase (ATP): pckA (ACFWHB_02995).
  Isocitrate => Glyoxylate. Isocitrate <=> Succinate + Glyoxylate (R00479, EC 4.1.3.1). Catalysed by isocitrate/methylisocitrate lyase: aceA.
  2-Oxoglutarate => Succinyl-CoA. 2-Oxoglutarate + CoA + NAD+ <=> Succinyl-CoA + CO2 + NADH + H+ (R08549, EC 1.2.1.105). Catalysed by 2-oxoglutarate dehydrogenase E1 component: sucA (ACFWHB_12515); dihydrolipoyl dehydrogenase: lpdA; 2-oxoglutarate dehydrogenase E2 component (dihydrolipoamide succinyltransferase): odhB (ACFWHB_12510).
  alpha-D-Glucose 6-phosphate <=> beta-D-Fructose 6-phosphate (R02740, EC 5.3.1.9). Catalysed by glucose-6-phosphate isomerase: pgi.
  L-Serine => Ammonia + Pyruvate. L-Serine <=> Pyruvate + Ammonia (R00220, EC 4.3.1.19). Catalysed by threonine dehydratase: ilvA (ACFWHB_20615).
  Formaldehyde => Formate. S-Formylglutathione + H2O <=> Formate + Glutathione (R00527, EC 3.1.2.12). Catalysed by S-formylglutathione hydrolase: fghA (ACFWHB_00680).

## Modules complete in this genome
  Cysteine biosynthesis, serine => cysteine (M00021)
  Citrate cycle, first carbon oxidation, oxaloacetate => 2-oxoglutarate (M00010)
  Citrate cycle, second carbon oxidation, 2-oxoglutarate => oxaloacetate (M00011)
  Glyoxylate cycle (M00012)
  Glycolysis, core module involving three-carbon compounds (M00002)
  Glycolysis (Embden-Meyerhof pathway), glucose => pyruvate (M00001)
  Pentose phosphate pathway, non-oxidative phase, fructose-6P => ribose-5P (M00007)
  Phosphate acetyltransferase-acetate kinase pathway, acetyl-CoA => acetate (M00579)
  CAM (Crassulacean acid metabolism), dark (M00168)
  Pyruvate oxidation, pyruvate => acetyl-CoA (M00307)
  Methylcitrate cycle (M00982)
